AGORA 1.03 Clostridium hathewayi 12489931: Propanoate metabolism
Organism: Clostridium hathewayi 12489931
8 reactions and 16 genes.

- 2-Hydroxybutyrate + Nicotinamide adenine dinucleotide <=> 2-Oxobutanoate + proton + Nicotinamide adenine dinucleotide - reduced in the cytosol. 2-Hydroxybutyrate:NAD+ Oxidoreductase (EC 1.1.1.27), encoded by g.32467.CDS.6192 or g.32467.CDS.3053.
- 2-Oxobutanoate + Coenzyme A => Formate + Propanoyl-CoA in the cytosol. 2-Oxobutanoate formate lyase (EC 2.3.1, 2.3.1.54), encoded by g.32467.CDS.1178 or g.32467.CDS.2179 or g.32467.CDS.2603 or g.32467.CDS.5304 or g.32467.CDS.1934 or g.32467.CDS.5834 or g.32467.CDS.2131.
- (S)-methylmalonyl-CoA(5-) + pyruvate <=> Oxaloacetate + Propanoyl-CoA in the cytosol. S 2 Methyl 3 oxopropanoyl CoA pyruvate carboxyltransferase, encoded by g.32467.CDS.4844.
- Malonyl-CoA + pyruvate <=> Acetyl-CoA + Oxaloacetate in the cytosol. Malonyl CoA pyruvate carboxytransferase, encoded by g.32467.CDS.4844.
- acetoacetate + ATP + Coenzyme A => Acetoacetyl-CoA + AMP + Diphosphate in the cytosol. Acetoacetyl Coenzyme A:Acetate Coa-Transferase (EC 6.2.1.16), encoded by g.32467.CDS.1188.
- (2S,3R)-3-hydroxybutane-1,2,3-tricarboxylate <=> pyruvate + Succinate in the cytosol. methylisocitrate lyase (EC 4.1.3.30), encoded by g.32467.CDS.1782 or g.32467.CDS.1920.
- Coenzyme A + 3-oxopropanoate + Nicotinamide adenine dinucleotide phosphate <=> proton + Malonyl-CoA + Nicotinamide adenine dinucleotide phosphate - reduced in the cytosol. 3-Oxopropanoate:NADP+ oxidoreductase (decarboxylating, CoA-acetylating), encoded by g.32467.CDS.4299.
- ADP + Propanoyl phosphate <=> ATP + propionate in the cytosol. Propionate kinase (EC 2.7.2.15), encoded by g.32467.CDS.4530 or g.32467.CDS.169.